Folate biosynthesis in Chlamydia trachomatis D/SotonD1
Subsystem of Path2Models BMID000000142166, a genome-scale metabolic model of Chlamydia trachomatis D/SotonD1. It holds 13 reactions and 6 genes.
The model assigns no subsystems; reactions are grouped by the KEGG pathway of their KEGG reaction, so a group may be only a fragment of its pathway. Arrows are two-way because the pipeline did not curate directions.

- H(+) + NADH(2-) + folate <-> dihydrofolate(2-) + NAD(+) in the intracellular. dihydrofolate:NAD+ oxidoreductase (EC 1.5.1.3), encoded by SOTOND1_00650.
- H(+) + NADH(2-) + dihydrofolate(2-) <-> (6S)-5,6,7,8-tetrahydrofolate + NAD(+) in the intracellular. 5,6,7,8-tetrahydrofolate:NAD+ oxidoreductase (EC 1.5.1.3), encoded by SOTOND1_00650.
- 2 H(+) + 2 NADH(2-) + folate <-> (6S)-5,6,7,8-tetrahydrofolate + 2 NAD(+) in the intracellular. 5,6,7,8-tetrahydrofolate:NAD+ oxidoreductase (EC 1.5.1.3), encoded by SOTOND1_00650.
- H(+) + dihydrofolate(2-) + NADPH <-> NADP(+) + (6S)-5,6,7,8-tetrahydrofolate in the intracellular. 5,6,7,8-tetrahydrofolate:NADP+ oxidoreductase (EC 1.5.1.3), encoded by SOTOND1_00650 or MetaCyc_GJU4_645_MONOMER.
- H(+) + NADPH + folate <-> dihydrofolate(2-) + NADP(+) in the intracellular. dihydrofolate:NADP+ oxidoreductase (EC 1.5.1.3), encoded by SOTOND1_00650.
- H(+) + dihydrofolate(2-) + ADP + phosphate <-> ATP + L-glutamate + 7,8-dihydropteroate in the intracellular. 7,8-dihydropteroate:L-glutamate ligase (ADP-forming) (EC 6.3.2.12, 6.3.2.17), no gene assigned.
- 2-Amino-4-hydroxy-6-hydroxymethyl-7,8-dihydropteridine diphosphate + 4-aminobenzoate <-> diphosphate(3-) + 7,8-dihydropteroate in the intracellular. 2-amino-4-hydroxy-6-hydroxymethyl-7,8-dihydropteridine-diphosphate:4-aminobenzoate 2-amino-4-hydroxydihydropteridine-6-methenyltransferase (EC 2.5.1.15), encoded by SOTOND1_00651.
- H2O + 7,8-dihydropteroate <-> 4-aminobenzoate + 2-amino-6-(hydroxymethyl)-7,8-dihydropteridin-4-ol in the intracellular. 2-amino-4-hydroxy-6-hydroxymethyl-7,8-dihydropteridine:4-aminobenzoate 2-amino-4-hydroxydihydropteridine-6-methenyltransferase (EC 2.5.1.15), encoded by SOTOND1_00651.
- H(+) + 2-Amino-4-hydroxy-6-hydroxymethyl-7,8-dihydropteridine diphosphate + AMP <-> ATP + 2-amino-6-(hydroxymethyl)-7,8-dihydropteridin-4-ol in the intracellular. ATP:2-amino-4-hydroxy-6-hydroxymethyl-7,8-dihydropteridine 6'-pyrophosphotransferase (EC 2.7.6.3), encoded by SOTOND1_00651 or MetaCyc_GJU4_646_MONOMER.
- 7,8-dihydroneopterin <-> glycolaldehyde + 2-amino-6-(hydroxymethyl)-7,8-dihydropteridin-4-ol in the intracellular. 2-amino-4-hydroxy-6-(D-erythro-1,2,3-trihydroxypropyl)-7,8-dihydropteridine glycolaldehyde-lyase (EC 4.1.2.25), encoded by SOTOND1_00652 or MetaCyc_GJU4_647_MONOMER.
- H2O + 7,8-dihydroneopterin 3'-triphosphate(4-) <-> H(+) + diphosphate(3-) + 7,8-dihydroneopterin 3'-phosphate(2-) in the intracellular. R04638 (EC 3.6.1.-, 3.6.1.n4), no gene assigned.
- phosphate + 7,8-dihydroneopterin <-> 7,8-dihydroneopterin 3'-phosphate(2-) + H2O in the intracellular. R04621 (EC 3.6.1.-), no gene assigned.
- 2 H(+) + 2 NADPH + folate <-> 2 NADP(+) + (6S)-5,6,7,8-tetrahydrofolate in the intracellular. 5,6,7,8-tetrahydrofolate:NADP+ oxidoreductase (EC 1.5.1.3), encoded by SOTOND1_00650.

Genes: SOTOND1_00650, MetaCyc_GJU4_645_MONOMER, SOTOND1_00651, MetaCyc_GJU4_646_MONOMER, SOTOND1_00652, MetaCyc_GJU4_647_MONOMER